862515.4 (emmamglass/ProbioticsAndWomensHealth): Citrate cycle (TCA cycle)
Organism: Hoylesella marshii DSM 16973 = JCM 13450
4 reactions and 12 genes.
The model file names no subsystems; reactions are grouped by the subsystem or pathway that their identifiers have in BiGG, VMH, KEGG or MetaCyc, so a group may be only a fragment of its pathway.
Identifiers like peo:AS203_11950 are KEGG genes, often of other species, which seem to stand in for this genome's matching genes.

1. Complex_II (rxn30643_c), EC 1.3.5.1
   Succinate + Q ⇌ Fumarate + QH2  (cytosol)
   Genes: peo:AS203_11950 or peo:AS203_11945 or caba:SBC2_75270 or lku:APS55_04680 or pit:PIN17_A0522

2. Fumarate Hydratase (rxn33856_c), EC 4.2.1.2
   L-Malate ⇌ H2O + Fumarate  (cytosol)
   Genes: pit:PIN17_0471 or peo:AS203_06530 or pit:PIN17_0472

3. Pyruvic Carboxylase (rxn28116_c), EC 6.4.1.1
   ATP + Pyruvate + H2CO3 → ADP + Phosphate + Oxaloacetate + H+  (cytosol)
   Genes: poc:NCTC13071_00919 or ock:EXM22_15195 or caci:CLOAM1717

4. Malate Dehydrogenase (Nad) (rxn34245_c), EC 1.1.1.299, 1.1.1.37
   NAD + L-Malate ⇌ NADH + Oxaloacetate + H+  (cytosol)
   Genes: peo:AS203_10025

Genes: peo:AS203_11950, peo:AS203_11945, caba:SBC2_75270, lku:APS55_04680, pit:PIN17_A0522, poc:NCTC13071_00919, ock:EXM22_15195, caci:CLOAM1717, pit:PIN17_0471, peo:AS203_06530, pit:PIN17_0472, peo:AS203_10025